AGORA2 Shigella sonnei 3233 85, a genome-scale metabolic model of Shigella sonnei 3233 85: subsystems with one or two reactions

Carbon fixation pathways in prokaryotes
1. 3-Hydroxypropionyl-CoA hydro-lyase (3HPCOAHL)
   3-hydroxypropanoyl-CoA(4-) <-> Water + acryloyl-CoA(4-)  (cytosol)
   Genes: BD79_RS02815 or BD79_RS10470

Aminobenzoate degradation
1. 4-Nitrophenyl phosphate phosphohydrolase (4NTPPH2), EC 3.1.3.1, 3.1.3.2, 3.1.3.41
   4-nitrophenyl phosphate(2-) + Water -> proton + hydrogenphosphate + 4-Hydroxynitrobenzene, p-Nitrophenol  (cytosol)
   Genes: BD79_RS20445
2. Acylamide aminohydrolase (BZAMAH), EC 3.5.1.4
   Benzamide + Water -> benzoate + Ammonium  (cytosol)
   Genes: BD79_RS20980

Beta-alanine metabolism
1. Aminobutyraldehyde Dehydrogenase (ABUTD), EC 1.2.1.-, 1.2.1.19, 1.2.1.3
   4-Aminobutanal + Water + Nicotinamide adenine dinucleotide -> 4-Aminobutanoate + 2 proton + Nicotinamide adenine dinucleotide - reduced  (cytosol)
   Genes: BD79_RS14125
2. Aspartate 1-Decarboxylase (ASP1DC), EC 4.1.1.11, 4.1.1.15
   L-aspartate + proton -> beta-alanine + Carbon dioxide  (cytosol)
   Genes: 766163.3.125.peg

Transport, extracellular
1. Benzamide diffusion extracellular to periplasm (BZAMtex)
   Benzamide [extracellular space] <-> Benzamide [periplasm]

Biosynthesis of siderophore group nonribosomal peptides
1. isochorismatase (ICHORT), EC 3.3.2.1
   Water + Isochorismate -> 2,3-Dihydro-2,3-dihydroxybenzoate + Pyruvate  (cytosol)
   Genes: BD79_RS19530
2. 2,3-dihydro-2,3-dihydroxybenzoate dehydrogenase (DHBD), EC 1.3.1.28
   2,3-Dihydro-2,3-dihydroxybenzoate + Nicotinamide adenine dinucleotide <-> 2,3-Dihydroxybenzoate + proton + Nicotinamide adenine dinucleotide - reduced  (cytosol)
   Genes: BD79_RS19525

Nucleotide sugar metabolism
1. Glucose-1-Phosphate Thymidylyltransferase (G1PTT), EC 2.7.7.24
   dTTP + D-Glucose 1-phosphate + proton -> dTDP-glucose(2-) + Diphosphate  (cytosol)
   Genes: BD79_RS03105
2. DTDPglucose 4, 6-Dehydratase (TDPGDH), EC 4.2.1.46
   dTDP-glucose(2-) -> dTDP-4-dehydro-6-deoxy-alpha-D-glucose(2-) + Water  (cytosol)
   Genes: BD79_RS03110

Heparan sulfate degradation
1. B-galactosidase (Lactulose) (GALASE_LACTL)
   Water + Lactulose -> D-Fructose + D-Galactose  (cytosol)
   Genes: 766163.3.354_12.peg or 766163.3.355_12.peg

tRNA Charging
1. glutamyl-tRNA reductase (GLUTRR), EC 1.2.1.70
   L-Glutamyl-tRNA(Glu) + proton + Nicotinamide adenine dinucleotide phosphate - reduced -> L-Glutamate 1-semialdehyde + Nicotinamide adenine dinucleotide phosphate + tRNA (Glu)  (cytosol)
   Genes: BD79_RS12680
2. Glutamyl-tRNA synthetase (GLUTRS), EC 6.1.1.17
   ATP + L-glutamate + tRNA (Glu) -> AMP + L-Glutamyl-tRNA(Glu) + Diphosphate  (cytosol)
   Genes: BD79_RS09815

Miscellaneous
1. Carboxylic Acid Dissociation (H2CO3D), EC 4.2.1.1
   Carbon dioxide + Water <-> proton + Bicarbonate  (cytosol)
   Genes: BD79_RS21570

Squalene and cholesterol synthesis
1. Isopentenyl-Diphosphate D-Isomerase (IPDDI), EC 5.3.3.2
   Isopentenyl diphosphate <-> Dimethylallyl diphosphate  (cytosol)
   Genes: BD79_RS07555

Nitrogen metabolism
1. nitric oxide dioxygenase (NODOx), EC 1.14.12.17
   Nicotinamide adenine dinucleotide - reduced + 2 Nitric oxide + 2 O2 -> proton + Nicotinamide adenine dinucleotide + 2 Nitrate  (cytosol)
   Genes: 766163.3.3034_88.peg
2. nitric oxide dioxygenase (NODOy), EC 1.14.12.17
   Nicotinamide adenine dinucleotide phosphate - reduced + 2 Nitric oxide + 2 O2 -> proton + Nicotinamide adenine dinucleotide phosphate + 2 Nitrate  (cytosol)
   Genes: 766163.3.3034_88.peg

Oxidative phosphorylation
1. Inorganic Diphosphatase (PPA), EC 3.6.1.1
   Water + Diphosphate -> proton + 2 hydrogenphosphate  (cytosol)
   Genes: BD79_RS01055

Lipoate metabolism
1. RE1944 (RE1944C), EC 2.3.1.65
   ATP + Lipoate <-> lipoyl-AMP(1-) + Diphosphate  (cytosol)
   Genes: BD79_RS00225 or BD79_RS00230

Selenoamino acid metabolism
1. Selenophosphate Synthase (SELNPS), EC 2.7.9.3
   ATP + Water + Selenide -> AMP + hydrogenphosphate + Selenophosphate  (cytosol)
   Genes: BD79_RS15820

Naphthalene degradation
1. Acetyl-CoA:acetoacetyl-CoA transferase, alpha subunit (EC 2.8.3.8) (SNCOAT), EC 2.8.3.-
   Naphthyl-2-methyl-succinic acid + Succinyl-CoA <-> Naphthyl-2-methyl-succinyl-CoA + Succinate  (cytosol)
   Genes: (BD79_RS11035 or BD79_RS15245) and (BD79_RS11040 or BD79_RS15245)